Nucleotide salvage pathway in Achromobacter xylosoxidans NBRC 15126 = ATCC 27061
Subsystem of AGORA 1.03 Achromobacter xylosoxidans NBRC 15126 = ATCC 27061, a genome-scale metabolic model of Achromobacter xylosoxidans NBRC 15126 = ATCC 27061. It holds 4 reactions and 3 genes.

- Adenine + 5-Phospho-alpha-D-ribose 1-diphosphate → AMP + Diphosphate in the cytosol. Adenine Phosphoribosyltransferase (EC 2.4.2.7, 2.4.2.8), encoded by g.208127.CDS.5569.
- Guanine + 5-Phospho-alpha-D-ribose 1-diphosphate → GMP + Diphosphate in the cytosol. Guanine Phosphoribosyltransferase (EC 2.4.2.22, 2.4.2.7, 2.4.2.8), encoded by g.208127.CDS.2708.
- Hypoxanthine + 5-Phospho-alpha-D-ribose 1-diphosphate → IMP + Diphosphate in the cytosol. Hypoxanthine Phosphoribosyltransferase (Hypoxanthine) (EC 2.4.2.8), no gene assigned.
- 5-Phospho-alpha-D-ribose 1-diphosphate + uracil → Diphosphate + UMP in the cytosol. uracil phosphoribosyltransferase (EC 2.4.2.9), encoded by g.208127.CDS.5815 and unknown gene.